One subsystem of Gut microbiome atlas model msp_0313, a genome-scale metabolic model of Veillonella parvula (metagenomic species pangenome msp_0313): 4 reactions.
The model file names no subsystems; reactions are grouped by the subsystem or pathway that their identifiers have in BiGG, VMH, KEGG or MetaCyc, so a group may be only a fragment of its pathway.

1. L-Glutamate racemase, EC 5.1.1.3
   L-Glutamate <=> D-Glutamate  (cytosol)

2. UDP-N-acetylmuramoyl-L-alanine:D-glutamate ligase(ADP-forming), EC 6.3.2.9
   ATP + D-Glutamate + UDP-N-acetylmuramoyl-L-alanine => ADP + Phosphate + H+ + UDP-N-acetylmuramoyl-L-alanyl-D-glutamate  (cytosol)

3. D-Glutamine amidohydrolase, EC 3.5.1.2, 3.5.1.35, 3.5.1.38
   H2O + D-Glutamine => NH3 + D-Glutamate  (cytosol)

4. UDP-N-acetylmuramate:L-alanine ligase (ADP-forming), EC 6.3.2.8
   ATP + L-Alanine + UDP-MurNAc => ADP + Phosphate + H+ + UDP-N-acetylmuramoyl-L-alanine  (cytosol)

Subsystem: D-Glutamine and D-glutamate metabolism